1305786.3 (emmamglass/ProbioticsAndWomensHealth): Fatty Acid Degradation
Organism: Kingella kingae KK12
3 reactions and 3 genes.
The model file names no subsystems; reactions are grouped by the subsystem or pathway that their identifiers have in BiGG, VMH, KEGG or MetaCyc, so a group may be only a fragment of its pathway.
The model names genes by KEGG entries, such as fnu:FN1424. These are probably homologs, not this organism's own genes.

1. Butanoyl-CoA:oxygen 2-oxidoreductase, EC 1.3.3.6, 1.3.8.1, 1.3.99.-
   Butyryl-CoA + FAD <=> Crotonyl-CoA + FADH2  (cytosol)
   Genes: fnu:FN1424

2. Probable Enoyl-Coa Hydratase/Isomerase, EC 4.2.1.-, 4.2.1.17, 4.2.1.55
   H2O + Crotonyl-CoA <=> (S)-3-Hydroxybutyryl-CoA  (cytosol)
   Genes: dex:HWD60_13890

3. primary_alcohol:NAD+ oxidoreductase, EC 1.1.1.1, 1.1.1.71
   1-Alcohol + NAD <=> NADH + H+ + RCHO  (cytosol)
   Genes: std:SPPN_10495